Path2Models BMID000000142503: Fructose and mannose metabolism
Organism: Cronobacter sakazakii ES15
25 reactions and 29 genes.
The model assigns no subsystems; reactions are grouped by the KEGG pathway of their KEGG reaction, so a group may be only a fragment of its pathway. Arrows are two-way because the pipeline did not curate directions.

reaction | equation | compartment | EC | gene rule | PMID
D-fructose-1,6-bisphosphate D-glyceraldehyde-3-phosphate-lyase (glycerone-phosphate-forming) | D-fructofuranose 1,6-bisphosphate(4-) ⇌ D-glyceraldehyde 3-phosphate + glycerone phosphate | intracellular | 4.1.2.13 | ES15_0684 or ES15_1376 | -
D-glyceraldehyde-3-phosphate aldose-ketose-isomerase | glycerone phosphate ⇌ D-glyceraldehyde 3-phosphate | intracellular | 5.3.1.1 | ES15_3797 | -
D-Fructose 1-phosphate D-glyceraldehyde-3-phosphate-lyase | D-glyceraldehyde + glycerone phosphate ⇌ D-fructofuranose 1-phosphate(2-) | intracellular | 4.1.2.13 | ES15_0684 or ES15_1376 | -
Protein-N(pai)-phosphohistidine:sugar N(pai)-phosphotransferase | 2 H(+) + Protein histidine + D-fructofuranose 1-phosphate(2-) ⇌ beta-D-fructofuranose + Protein N(pi)-phospho-L-histidine | intracellular | 2.7.1.69 | ES15_1317 or ES15_1319 or ES15_3283 | -
Protein-N(pai)-phosphohistidine:sugar N(pai)-phosphotransferase | 2 H(+) + Protein histidine + D-sorbitol-6-phosphate ⇌ D-mannitol + Protein N(pi)-phospho-L-histidine | intracellular | 2.7.1.69 | ES15_3790 | -
Protein-N(pai)-phosphohistidine:sugar N(pai)-phosphotransferase | 2 H(+) + D-mannopyranose 6-phosphate(2-) + Protein histidine ⇌ D-mannopyranose + Protein N(pi)-phospho-L-histidine | intracellular | 2.7.1.69 | ES15_1636 or ES15_1637 or ES15_1638 | -
ATP:D-mannose 6-phosphotransferase | H(+) + D-mannopyranose 6-phosphate(2-) + ADP ⇌ D-mannopyranose + ATP | intracellular | 2.7.1.1, 2.7.1.7 | ES15_1636 or ES15_1637 or ES15_1638 | -
alpha-D-Glucose aldose-ketose-isomerase | alpha-D-glucose ⇌ beta-D-fructofuranose | intracellular | 5.3.1.5 | ES15_0133 | -
ATP:D-fructose 6-phosphotransferase | H(+) + ADP + beta-D-fructofuranose 6-phosphate(2-) ⇌ beta-D-fructofuranose + ATP | intracellular | 2.7.1.1, 2.7.1.4 | ES15_2990 or ES15_3482 | -
ATP:D-fructose 1-phosphotransferase | H(+) + ADP + D-fructofuranose 1-phosphate(2-) ⇌ beta-D-fructofuranose + ATP | intracellular | 2.7.1.3 | ES15_1317 or ES15_1319 or ES15_3283 | -
ATP:D-fructose-1-phosphate 6-phosphotransferase | H(+) + D-fructofuranose 1,6-bisphosphate(4-) + ADP ⇌ ATP + D-fructofuranose 1-phosphate(2-) | intracellular | 2.7.1.56 | ES15_1318 | -
L-Rhamnulose-1-phosphate lactaldehyde-lyase | (S)-lactaldehyde + glycerone phosphate ⇌ L-rhamnulose 1-phosphate(2-) | intracellular | 4.1.2.19 | ES15_3763 | -
ATP:L-rhamnulose 1-phosphotransferase | H(+) + L-rhamnulose 1-phosphate(2-) + ADP ⇌ L-rhamnulose + ATP | intracellular | 2.7.1.5 | ES15_3761 | -
L-Rhamnose ketol-isomerase | L-rhamnulose ⇌ L-rhamnopyranose | intracellular | 5.3.1.14 | ES15_3762 | -
ATP:D-fructose-6-phosphate 1-phosphotransferase | H(+) + D-fructofuranose 1,6-bisphosphate(4-) + ADP ⇌ ATP + beta-D-fructofuranose 6-phosphate(2-) | intracellular | 2.7.1.11 | ES15_0100 or ES15_2285 or ES15_0537 or ES15_3793 | -
D-Fructose-1,6-bisphosphate 1-phosphohydrolase | H2O + D-fructofuranose 1,6-bisphosphate(4-) ⇌ beta-D-fructofuranose 6-phosphate(2-) + phosphate | intracellular | 3.1.3.11 | ES15_0537 or ES15_3793 or ES15_0100 or ES15_2285 | -
D-Mannitol-1-phosphate:NAD+ 5-oxidoreductase | H(+) + NADH(2-) + beta-D-fructofuranose 6-phosphate(2-) ⇌ NAD(+) + D-sorbitol-6-phosphate | intracellular | 1.1.1.140, 1.1.1.17 | ES15_3791 | -
D-mannose-6-phosphate aldose-ketose-isomerase | beta-D-fructofuranose 6-phosphate(2-) ⇌ D-mannopyranose 6-phosphate(2-) | intracellular | 5.3.1.8 | ES15_1863 or ES15_2120 | -
D-mannose 6-phosphate 1,6-phosphomutase | alpha-D-mannose 1-phosphate(2-) ⇌ D-mannopyranose 6-phosphate(2-) | intracellular | 5.4.2.8 | ES15_1408 | -
diphosphate:D-fructose-6-phosphate 1-phosphotransferase | H(+) + D-fructofuranose 1,6-bisphosphate(4-) + phosphate ⇌ diphosphate(3-) + beta-D-fructofuranose 6-phosphate(2-) | intracellular | 2.7.1.90 | ES15_0100 or ES15_0537 or ES15_2285 or ES15_3793 | -
GTP:alpha-D-mannose-1-phosphate guanylyltransferase | H(+) + GTP + alpha-D-mannose 1-phosphate(2-) ⇌ diphosphate(3-) + GDP-alpha-D-mannose | intracellular | 2.7.7.13 | ES15_1407 | -
GDP-mannose 4,6-hydro-lyase (GDP-4-dehydro-6-deoxy-D-mannose-forming) | H2O + GDP-4-dehydro-6-deoxy-alpha-D-mannose(2-) ⇌ GDP-alpha-D-mannose | intracellular | 4.2.1.47 | ES15_1403 | -
GDP:D-mannose-1-phosphate guanylyltransferase | H(+) + GDP-alpha-D-mannose + phosphate ⇌ H(+) + GDP(2-) + alpha-D-mannose 1-phosphate(2-) | intracellular | 2.7.7.22 | ES15_1407 | -
GDP-L-fucose:NADP+ 4-oxidoreductase (3,5-epimerizing) | H(+) + GDP-4-dehydro-6-deoxy-alpha-D-mannose(2-) + NADPH ⇌ GDP-beta-L-fucose(2-) + NADP(+) | intracellular | 1.1.1.271 | ES15_1404 | -
alpha-D-mannosyl-3-phosphoglycerate phosphohydrolase | 2-(alpha-D-mannosyl)-D-glycerate + phosphate ⇌ 2-(alpha-D-mannosyl)-3-phosphonatoglycerate(3-) + H2O | intracellular | 3.1.3.70 | ES15_1475 | -

Genes: ES15_0684, ES15_1376, ES15_3797, ES15_0100, ES15_2285, ES15_0537, ES15_3793, ES15_1317, ES15_1319, ES15_3283, ES15_0133, ES15_3790, ES15_1636, ES15_1637, ES15_1638, ES15_2990, ES15_3482, ES15_3791, ES15_1863, ES15_2120, ES15_1408, ES15_1404, ES15_1403, ES15_1407, ES15_1318, ES15_3762, ES15_3761, ES15_3763, ES15_1475